Pathway: Biotin metabolism - Anaplasma marginale Gypsy Plains
KEGG pathway amp00780
Organism: Anaplasma marginale Gypsy Plains (Prokaryotes > Bacteria > Alphaproteobacteria > Anaplasma)
Derived from the reference map by orthology, which does not show that the pathway is active here.
Class: Metabolism > Metabolism of cofactors and vitamins

## Biotin biosynthesis, pimeloyl-ACP/CoA => biotin (module M00123, complete in this genome)
Step 1: Pimeloyl-[acyl-carrier protein] => 8-Amino-7-oxononanoate. Pimeloyl-[acyl-carrier protein] + L-Alanine <=> 8-Amino-7-oxononanoate + Acyl-carrier protein + CO2 (R10124, EC 2.3.1.47). Catalysed by 8-amino-7-oxononanoate synthase: U128_00995.
Step 2: New starting compound: Pimeloyl-CoA => 8-Amino-7-oxononanoate. Pimeloyl-CoA + L-Alanine <=> 8-Amino-7-oxononanoate + CoA + CO2 (R03210, EC 2.3.1.47). Catalysed by 8-amino-7-oxononanoate synthase: U128_00995.
Step 3: 8-Amino-7-oxononanoate => 7,8-Diaminononanoate. S-Adenosyl-L-methionine + 8-Amino-7-oxononanoate <=> S-Adenosyl-4-methylthio-2-oxobutanoate + 7,8-Diaminononanoate (R03231, EC 2.6.1.62). Catalysed by adenosylmethionine---8-amino-7-oxononanoate aminotransferase: U128_02135.
Step 4: 7,8-Diaminononanoate => Dethiobiotin. ATP + 7,8-Diaminononanoate + CO2 <=> ADP + Orthophosphate + Dethiobiotin (R03182, EC 6.3.3.3). Catalysed by dethiobiotin synthetase: U128_04410.
Step 5: Dethiobiotin => Biotin. Dethiobiotin + Sulfur donor + 2 S-Adenosyl-L-methionine + 2 e- + 2 H+ <=> Biotin + 2 L-Methionine + 2 5'-Deoxyadenosine (R01078, EC 2.8.1.6). Catalysed by biotin synthase: U128_03840.

## Pimeloyl-ACP biosynthesis, BioC-BioH pathway, malonyl-ACP => pimeloyl-ACP (module M00572, partly present)
Step 1: Malonyl-[acyl-carrier protein] => Malonyl-[acp] methyl ester. S-Adenosyl-L-methionine + Malonyl-[acyl-carrier protein] <=> S-Adenosyl-L-homocysteine + Malonyl-[acp] methyl ester (R09543, EC 2.1.1.197). Catalysed by malonyl-CoA O-methyltransferase: U128_05110.
Step 2: Malonyl-[acp] methyl ester => 3-Ketoglutaryl-[acp] methyl ester. Malonyl-[acp] methyl ester + Malonyl-[acyl-carrier protein] <=> 3-Ketoglutaryl-[acp] methyl ester + CO2 + Acyl-carrier protein (R10115, EC 2.3.1.179). Catalysed by 3-oxoacyl-[acyl-carrier-protein] synthase II: U128_01290.
Step 3: 3-Ketoglutaryl-[acp] methyl ester => 3-Hydroxyglutaryl-[acp] methyl ester. 3-Ketoglutaryl-[acp] methyl ester + NADPH + H+ <=> 3-Hydroxyglutaryl-[acp] methyl ester + NADP+ (R10116, EC 1.1.1.100). Catalysed by 3-oxoacyl-[acyl-carrier protein] reductase: U128_02255.
Step 4: 3-Hydroxyglutaryl-[acp] methyl ester => Enoylglutaryl-[acp] methyl ester. 3-Hydroxyglutaryl-[acp] methyl ester <=> Enoylglutaryl-[acp] methyl ester + H2O (R10117, EC 4.2.1.59). Catalysed by 3-hydroxyacyl-[acyl-carrier-protein] dehydratase: U128_04280.
Step 5: Enoylglutaryl-[acp] methyl ester => Glutaryl-[acp] methyl ester. Enoylglutaryl-[acp] methyl ester + NADPH + H+ <=> Glutaryl-[acp] methyl ester + NADP+ (R10118, EC 1.3.1.10). Catalysed by enoyl-[acyl-carrier protein] reductase I: U128_01635.
Step 6: Glutaryl-[acp] methyl ester => 3-Ketopimeloyl-[acp] methyl ester. Glutaryl-[acp] methyl ester + Malonyl-[acyl-carrier protein] <=> 3-Ketopimeloyl-[acp] methyl ester + CO2 + Acyl-carrier protein (R10119, EC 2.3.1.179). Catalysed by 3-oxoacyl-[acyl-carrier-protein] synthase II: U128_01290.
Step 7: 3-Ketopimeloyl-[acp] methyl ester => 3-Hydroxypimeloyl-[acp] methyl ester. 3-Ketopimeloyl-[acp] methyl ester + NADPH + H+ <=> 3-Hydroxypimeloyl-[acp] methyl ester + NADP+ (R10120, EC 1.1.1.100). Catalysed by 3-oxoacyl-[acyl-carrier protein] reductase: U128_02255.
Step 8: 3-Hydroxypimeloyl-[acp] methyl ester => Enoylpimeloyl-[acp] methyl ester. 3-Hydroxypimeloyl-[acp] methyl ester <=> Enoylpimeloyl-[acp] methyl ester + H2O (R10121, EC 4.2.1.59). Catalysed by 3-hydroxyacyl-[acyl-carrier-protein] dehydratase: U128_04280.
Step 9: Enoylpimeloyl-[acp] methyl ester => Pimeloyl-[acyl-carrier protein] methyl ester. Enoylpimeloyl-[acp] methyl ester + NADPH + H+ <=> Pimeloyl-[acyl-carrier protein] methyl ester + NADP+ (R10122, EC 1.3.1.10). Catalysed by enoyl-[acyl-carrier protein] reductase I: U128_01635.
Step 10: Pimeloyl-[acyl-carrier protein] methyl ester => Pimeloyl-[acyl-carrier protein]. Reaction R09725. No gene is listed for this step.

## Further reactions
* 8-Amino-7-(carboxyamino)nonanoate => Dethiobiotin. 8-Amino-7-(carboxyamino)nonanoate + ATP <=> Dethiobiotin + ADP + Orthophosphate (R12934, EC 6.3.3.3). Catalysed by dethiobiotin synthetase: U128_04410.
* Biotin => Biotinyl-5'-AMP. ATP + Biotin <=> Diphosphate + Biotinyl-5'-AMP (R01074, EC 6.3.4.15). Catalysed by BirA family transcriptional regulator, biotin operon repressor / biotin---[acetyl-CoA-carboxylase] ligase: U128_01480.
* Biotinyl-5'-AMP => Holo-[carboxylase]. Biotinyl-5'-AMP + Apo-[carboxylase] <=> AMP + Holo-[carboxylase] (R05145, EC 6.3.4.15). Catalysed by BirA family transcriptional regulator, biotin operon repressor / biotin---[acetyl-CoA-carboxylase] ligase: U128_01480.

## Modules complete in this genome
* Biotin biosynthesis, pimeloyl-ACP/CoA => biotin (M00123)
